Model Exported from COBRA Toolbox (emilpaulitz/PCM): MetaCyc:UDP-alpha-D-glucose biosynthesis
Organism: Arabidopsis thaliana
3 reactions and 4 genes.

reaction | equation | compartment | EC | gene rule | PMID
Phosphoglucomutase | beta-D-glucose 6-phosphate <-> Glucose 1-phosphate | chloroplast | 5.4.2.2 | PGM3 [At1g23190] or PGM2 [At1g70730] or PGM [At5g51820] | -
alpha-D-glucose 1,6-phosphomutase | 2 H+, proton + Glucose 1-phosphate <-> D-Glucose 6-phosphate | chloroplast | 5.4.2.2 | PGM [At5g51820] | -
UDPG pyrophosphorylase | Uridine triphosphate + H+, proton + Glucose 1-phosphate <-> Diphosphate, Pyrophosphate + UDP-Glucose | chloroplast | 2.7.7.9 | UGP3 [At3g56040] | -

Genes: PGM, PGM3, PGM2, UGP3